AGORA2 Haemophilus parahaemolyticus G321: Vitamin B12 metabolism
Organism: Haemophilus parahaemolyticus G321
7 reactions and 2 genes.
Reactions are grouped by the subsystem they have in other AGORA2 strains.

reaction | equation | compartment | EC | gene rule | PMID
Cobinamide adenyltransferase | ATP + Cobinamide + proton <-> Adenosyl cobinamide + triphosphate(5-) | cytoplasm | 2.5.1.17 | - | -
Adenosyl cobinamide kinase | Adenosyl cobinamide + ATP -> Adenosyl cobinamide phosphate + ADP + proton | cytoplasm | 2.7.1.156 | - | -
Adenosyl cobinamide phosphate guanyltransferase | Adenosyl cobinamide phosphate + GTP + proton -> Adenosine-GDP-cobinamide + Diphosphate | cytoplasm | 2.7.1.156 | - | -
Adenosylcobalamin 5-phosphate synthase | Adenosine-GDP-cobinamide + N1-(alpha-D-ribosyl)-5,6-dimethylbenzimidazole -> Adenosylcobalamin + GMP + proton | cytoplasm | 3.1.3.73 | - | -
Oxygen Independent coproporphyrinogen-III oxidase | 2 S-Adenosyl-L-methionine + Coproporphyrinogen III -> 2 Carbon dioxide + 2 5-Deoxyadenosine + 2 L-methionine + Protoporphyrinogen IX | cytoplasm | 1.3.99.22 | BN1185_RS00150 | -
protoporphyrinogen oxidase (anaerobic) | 3 Fumarate + Protoporphyrinogen IX -> Protoporphyrin + 3 Succinate | cytoplasm | 1.3.3.4 | BN1185_RS05260 | -
alpha-ribazole 5-phosphate phosphatase | N1-(5-Phospho-alpha-D-ribosyl)-5,6-dimethylbenzimidazole + Water -> hydrogenphosphate + N1-(alpha-D-ribosyl)-5,6-dimethylbenzimidazole | cytoplasm | 3.1.3.- | - | -

Genes: BN1185_RS00150, BN1185_RS05260